ecHuman-GEM-isozyme (HanhanXioyoge/ECOMAP): Reactions with no subsystem (part 18 of 94)
Organism: Homo sapiens
22044 reactions and 1890 genes.

4415. MAR00259_EXP_8, EC 6.2.1.3
   AMP + cis-vaccenoyl-CoA + PPi -> ATP + cis-vaccenic acid + CoA  (cytosol)
   Genes: ACSL5

4416. (reversible), EC 6.2.1.3
   ATP + cis-vaccenic acid + CoA -> AMP + cis-vaccenoyl-CoA + PPi  (cytosol)
   Genes: ACSL5

4417. MAR00260_EXP_1, EC 3.1.2.2
   cis-vaccenoyl-CoA + H2O -> cis-vaccenic acid + CoA + H+  (cytosol)
   Genes: ACOT7

4418. MAR00260_EXP_2, EC 3.1.2.2
   cis-vaccenoyl-CoA + H2O -> cis-vaccenic acid + CoA + H+  (cytosol)
   Genes: ACOT2

4419. MAR00260_EXP_3, EC 3.1.2.2
   cis-vaccenoyl-CoA + H2O -> cis-vaccenic acid + CoA + H+  (cytosol)
   Genes: BAAT

4420. MAR00260_EXP_4, EC 3.1.2.2
   cis-vaccenoyl-CoA + H2O -> cis-vaccenic acid + CoA + H+  (cytosol)
   Genes: ACOT4

4421. MAR00260_EXP_5, EC 3.1.2.2
   cis-vaccenoyl-CoA + H2O -> cis-vaccenic acid + CoA + H+  (cytosol)
   Genes: ACOT1

4422. MAR00260_EXP_6, EC 3.1.2.2
   cis-vaccenoyl-CoA + H2O -> cis-vaccenic acid + CoA + H+  (cytosol)
   Genes: ACOT6

4423. MAR02342_EXP_1, EC 2.3.1.199
   cis-vaccenoyl-CoA + H+ + malonyl-CoA -> 3-oxo-13-cis-eicosenoyl-CoA + CO2 + CoA  (cytosol)
   Genes: ELOVL5

4424. MAR02343, EC 1.1.1.330
   3-oxo-13-cis-eicosenoyl-CoA + H+ + NADPH -> 3(S)-hydroxy-13-cis-eicosenoyl-CoA + NADP+  (cytosol)
   Genes: HSD17B12

4425. MAR02344_EXP_1, EC 4.2.1.134
   3(S)-hydroxy-13-cis-eicosenoyl-CoA -> H2O + trans,cis-2,13-eicosadienoyl-CoA  (cytosol)
   Genes: HACD3

4426. MAR02345_EXP_1, EC 1.3.1.93
   H+ + NADPH + trans,cis-2,13-eicosadienoyl-CoA -> (13Z)-eicosenoyl-CoA + NADP+  (cytosol)
   Genes: TECR

4427. (reversible), EC 6.2.1.3
   (13Z)-eicosenoyl-CoA + AMP + PPi -> (13Z)-eicosenoic acid + ATP + CoA  (cytosol)
   Genes: ACSL4

4428. MAR00289_EXP_1, EC 6.2.1.3
   (13Z)-eicosenoic acid + ATP + CoA -> (13Z)-eicosenoyl-CoA + AMP + PPi  (cytosol)
   Genes: ACSL4

4429. (reversible), EC 6.2.1.3
   (13Z)-eicosenoyl-CoA + AMP + PPi -> (13Z)-eicosenoic acid + ATP + CoA  (cytosol)
   Genes: ACSBG1

4430. MAR00289_EXP_2, EC 6.2.1.3
   (13Z)-eicosenoic acid + ATP + CoA -> (13Z)-eicosenoyl-CoA + AMP + PPi  (cytosol)
   Genes: ACSBG1

4431. (reversible), EC 6.2.1.3
   (13Z)-eicosenoyl-CoA + AMP + PPi -> (13Z)-eicosenoic acid + ATP + CoA  (cytosol)
   Genes: ACSL3

4432. MAR00289_EXP_3, EC 6.2.1.3
   (13Z)-eicosenoic acid + ATP + CoA -> (13Z)-eicosenoyl-CoA + AMP + PPi  (cytosol)
   Genes: ACSL3

4433. (reversible), EC 6.2.1.3
   (13Z)-eicosenoyl-CoA + AMP + PPi -> (13Z)-eicosenoic acid + ATP + CoA  (cytosol)
   Genes: ACSBG2

4434. MAR00289_EXP_4, EC 6.2.1.3
   (13Z)-eicosenoic acid + ATP + CoA -> (13Z)-eicosenoyl-CoA + AMP + PPi  (cytosol)
   Genes: ACSBG2

4435. (reversible), EC 6.2.1.3
   (13Z)-eicosenoyl-CoA + AMP + PPi -> (13Z)-eicosenoic acid + ATP + CoA  (cytosol)
   Genes: SLC27A2

4436. MAR00289_EXP_5, EC 6.2.1.3
   (13Z)-eicosenoic acid + ATP + CoA -> (13Z)-eicosenoyl-CoA + AMP + PPi  (cytosol)
   Genes: SLC27A2

4437. (reversible), EC 6.2.1.3
   (13Z)-eicosenoyl-CoA + AMP + PPi -> (13Z)-eicosenoic acid + ATP + CoA  (cytosol)
   Genes: ACSL1

4438. MAR00289_EXP_6, EC 6.2.1.3
   (13Z)-eicosenoic acid + ATP + CoA -> (13Z)-eicosenoyl-CoA + AMP + PPi  (cytosol)
   Genes: ACSL1

4439. (reversible), EC 6.2.1.3
   (13Z)-eicosenoyl-CoA + AMP + PPi -> (13Z)-eicosenoic acid + ATP + CoA  (cytosol)
   Genes: ACSL6

4440. MAR00289_EXP_7, EC 6.2.1.3
   (13Z)-eicosenoic acid + ATP + CoA -> (13Z)-eicosenoyl-CoA + AMP + PPi  (cytosol)
   Genes: ACSL6

4441. (reversible), EC 6.2.1.3
   (13Z)-eicosenoyl-CoA + AMP + PPi -> (13Z)-eicosenoic acid + ATP + CoA  (cytosol)
   Genes: ACSL5

4442. MAR00289_EXP_8, EC 6.2.1.3
   (13Z)-eicosenoic acid + ATP + CoA -> (13Z)-eicosenoyl-CoA + AMP + PPi  (cytosol)
   Genes: ACSL5

4443. MAR00290_EXP_1, EC 3.1.2.2
   (13Z)-eicosenoyl-CoA + H2O -> (13Z)-eicosenoic acid + CoA + H+  (cytosol)
   Genes: ACOT7

4444. MAR00290_EXP_2, EC 3.1.2.2
   (13Z)-eicosenoyl-CoA + H2O -> (13Z)-eicosenoic acid + CoA + H+  (cytosol)
   Genes: ACOT2

4445. MAR00290_EXP_3, EC 3.1.2.2
   (13Z)-eicosenoyl-CoA + H2O -> (13Z)-eicosenoic acid + CoA + H+  (cytosol)
   Genes: BAAT

4446. MAR00290_EXP_4, EC 3.1.2.2
   (13Z)-eicosenoyl-CoA + H2O -> (13Z)-eicosenoic acid + CoA + H+  (cytosol)
   Genes: ACOT4

4447. MAR00290_EXP_5, EC 3.1.2.2
   (13Z)-eicosenoyl-CoA + H2O -> (13Z)-eicosenoic acid + CoA + H+  (cytosol)
   Genes: ACOT1

4448. MAR00290_EXP_6, EC 3.1.2.2
   (13Z)-eicosenoyl-CoA + H2O -> (13Z)-eicosenoic acid + CoA + H+  (cytosol)
   Genes: ACOT6

4449. MAR02681_EXP_1, EC 2.3.1.21
   (13Z)-eicosenoyl-CoA + L-carnitine -> CoA + eicosenoylcarnitine(7)  (cytosol)
   Genes: CPT1A

4450. (reversible), EC 2.3.1.21
   CoA + eicosenoylcarnitine(7) -> (13Z)-eicosenoyl-CoA + L-carnitine  (cytosol)
   Genes: CPT1A

4451. MAR02681_EXP_2, EC 2.3.1.21
   (13Z)-eicosenoyl-CoA + L-carnitine -> CoA + eicosenoylcarnitine(7)  (cytosol)
   Genes: CPT1C

4452. (reversible), EC 2.3.1.21
   CoA + eicosenoylcarnitine(7) -> (13Z)-eicosenoyl-CoA + L-carnitine  (cytosol)
   Genes: CPT1C

4453. MAR02681_EXP_3, EC 2.3.1.21
   (13Z)-eicosenoyl-CoA + L-carnitine -> CoA + eicosenoylcarnitine(7)  (cytosol)
   Genes: CPT1B

4454. (reversible), EC 2.3.1.21
   CoA + eicosenoylcarnitine(7) -> (13Z)-eicosenoyl-CoA + L-carnitine  (cytosol)
   Genes: CPT1B

4455. (reversible), EC 2.3.1.21
   cis-vaccenoyl-CoA + L-carnitine -> CoA + octadecenoylcarnitine(7)  (cytosol)
   Genes: CPT1C

4456. MAR02660_EXP_2, EC 2.3.1.21
   CoA + octadecenoylcarnitine(7) -> cis-vaccenoyl-CoA + L-carnitine  (cytosol)
   Genes: CPT1C

4457. MAR02342_EXP_2, EC 2.3.1.199
   cis-vaccenoyl-CoA + H+ + malonyl-CoA -> 3-oxo-13-cis-eicosenoyl-CoA + CO2 + CoA  (cytosol)
   Genes: ELOVL1

4458. MAR02342_EXP_3, EC 2.3.1.199
   cis-vaccenoyl-CoA + H+ + malonyl-CoA -> 3-oxo-13-cis-eicosenoyl-CoA + CO2 + CoA  (cytosol)
   Genes: ELOVL4

4459. MAR02342_EXP_4, EC 2.3.1.199
   cis-vaccenoyl-CoA + H+ + malonyl-CoA -> 3-oxo-13-cis-eicosenoyl-CoA + CO2 + CoA  (cytosol)
   Genes: ELOVL3

4460. MAR02342_EXP_5, EC 2.3.1.199
   cis-vaccenoyl-CoA + H+ + malonyl-CoA -> 3-oxo-13-cis-eicosenoyl-CoA + CO2 + CoA  (cytosol)
   Genes: ELOVL7

4461. MAR02342_EXP_6, EC 2.3.1.199
   cis-vaccenoyl-CoA + H+ + malonyl-CoA -> 3-oxo-13-cis-eicosenoyl-CoA + CO2 + CoA  (cytosol)
   Genes: ELOVL6

4462. MAR02342_EXP_7, EC 2.3.1.199
   cis-vaccenoyl-CoA + H+ + malonyl-CoA -> 3-oxo-13-cis-eicosenoyl-CoA + CO2 + CoA  (cytosol)
   Genes: ELOVL2

4463. (reversible), EC 2.3.1.21
   cis-vaccenoyl-CoA + L-carnitine -> CoA + octadecenoylcarnitine(7)  (cytosol)
   Genes: CPT1B

4464. MAR02660_EXP_3, EC 2.3.1.21
   CoA + octadecenoylcarnitine(7) -> cis-vaccenoyl-CoA + L-carnitine  (cytosol)
   Genes: CPT1B

4465. (reversible), EC 2.3.1.21
   L-carnitine + oleoyl-CoA -> CoA + L-oleoylcarnitine  (cytosol)
   Genes: CPT1A

4466. MAR02663_EXP_1, EC 2.3.1.21
   CoA + L-oleoylcarnitine -> L-carnitine + oleoyl-CoA  (cytosol)
   Genes: CPT1A

4467. (reversible), EC 2.3.1.21
   L-carnitine + oleoyl-CoA -> CoA + L-oleoylcarnitine  (cytosol)
   Genes: CPT1C

4468. MAR02663_EXP_2, EC 2.3.1.21
   CoA + L-oleoylcarnitine -> L-carnitine + oleoyl-CoA  (cytosol)
   Genes: CPT1C

4469. (reversible), EC 2.3.1.21
   L-carnitine + oleoyl-CoA -> CoA + L-oleoylcarnitine  (cytosol)
   Genes: CPT1B

4470. MAR02663_EXP_3, EC 2.3.1.21
   CoA + L-oleoylcarnitine -> L-carnitine + oleoyl-CoA  (cytosol)
   Genes: CPT1B

4471. MAR02666_EXP_1, EC 2.3.1.21
   (9E)-octadecenoyl-CoA + L-carnitine -> (9E)-octadecenoylcarnitine + CoA  (cytosol)
   Genes: CPT1A

4472. (reversible), EC 2.3.1.21
   (9E)-octadecenoylcarnitine + CoA -> (9E)-octadecenoyl-CoA + L-carnitine  (cytosol)
   Genes: CPT1A

4473. MAR00268_EXP_1, EC 3.1.2.2
   (9E)-octadecenoyl-CoA + H2O -> CoA + elaidate + H+  (cytosol)
   Genes: ACOT7

4474. MAR00268_EXP_2, EC 3.1.2.2
   (9E)-octadecenoyl-CoA + H2O -> CoA + elaidate + H+  (cytosol)
   Genes: ACOT2

4475. MAR00268_EXP_3, EC 3.1.2.2
   (9E)-octadecenoyl-CoA + H2O -> CoA + elaidate + H+  (cytosol)
   Genes: BAAT

4476. MAR00268_EXP_4, EC 3.1.2.2
   (9E)-octadecenoyl-CoA + H2O -> CoA + elaidate + H+  (cytosol)
   Genes: ACOT4

4477. MAR00268_EXP_5, EC 3.1.2.2
   (9E)-octadecenoyl-CoA + H2O -> CoA + elaidate + H+  (cytosol)
   Genes: ACOT1

4478. MAR00268_EXP_6, EC 3.1.2.2
   (9E)-octadecenoyl-CoA + H2O -> CoA + elaidate + H+  (cytosol)
   Genes: ACOT6

4479. MAR02666_EXP_2, EC 2.3.1.21
   (9E)-octadecenoyl-CoA + L-carnitine -> (9E)-octadecenoylcarnitine + CoA  (cytosol)
   Genes: CPT1C

4480. (reversible), EC 2.3.1.21
   (9E)-octadecenoylcarnitine + CoA -> (9E)-octadecenoyl-CoA + L-carnitine  (cytosol)
   Genes: CPT1C

4481. MAR02666_EXP_3, EC 2.3.1.21
   (9E)-octadecenoyl-CoA + L-carnitine -> (9E)-octadecenoylcarnitine + CoA  (cytosol)
   Genes: CPT1B

4482. (reversible), EC 2.3.1.21
   (9E)-octadecenoylcarnitine + CoA -> (9E)-octadecenoyl-CoA + L-carnitine  (cytosol)
   Genes: CPT1B

4483. MAR02669_EXP_1, EC 2.3.1.21
   (7Z)-octadecenoyl-CoA + L-carnitine -> CoA + octadecenoylcarnitine(11)  (cytosol)
   Genes: CPT1A

4484. (reversible), EC 2.3.1.21
   CoA + octadecenoylcarnitine(11) -> (7Z)-octadecenoyl-CoA + L-carnitine  (cytosol)
   Genes: CPT1A

4485. MAR00272_EXP_1, EC 3.1.2.2
   (7Z)-octadecenoyl-CoA + H2O -> (7Z)-octadecenoic acid + CoA + H+  (cytosol)
   Genes: ACOT7

4486. MAR00272_EXP_2, EC 3.1.2.2
   (7Z)-octadecenoyl-CoA + H2O -> (7Z)-octadecenoic acid + CoA + H+  (cytosol)
   Genes: ACOT2

4487. MAR00272_EXP_3, EC 3.1.2.2
   (7Z)-octadecenoyl-CoA + H2O -> (7Z)-octadecenoic acid + CoA + H+  (cytosol)
   Genes: BAAT

4488. MAR00272_EXP_4, EC 3.1.2.2
   (7Z)-octadecenoyl-CoA + H2O -> (7Z)-octadecenoic acid + CoA + H+  (cytosol)
   Genes: ACOT4

4489. MAR00272_EXP_5, EC 3.1.2.2
   (7Z)-octadecenoyl-CoA + H2O -> (7Z)-octadecenoic acid + CoA + H+  (cytosol)
   Genes: ACOT1

4490. MAR00272_EXP_6, EC 3.1.2.2
   (7Z)-octadecenoyl-CoA + H2O -> (7Z)-octadecenoic acid + CoA + H+  (cytosol)
   Genes: ACOT6

4491. MAR02347_EXP_1, EC 2.3.1.199
   (7Z)-octadecenoyl-CoA + H+ + malonyl-CoA -> 3-oxo-9-cis-eicosenoyl-CoA + CO2 + CoA  (cytosol)
   Genes: ELOVL5

4492. MAR02348, EC 1.1.1.330
   3-oxo-9-cis-eicosenoyl-CoA + H+ + NADPH -> 3(S)-hydroxy-9-cis-eicosenoyl-CoA + NADP+  (cytosol)
   Genes: HSD17B12

4493. MAR02349_EXP_1, EC 4.2.1.134
   3(S)-hydroxy-9-cis-eicosenoyl-CoA -> H2O + trans,cis-2,9-eicosadienoyl-CoA  (cytosol)
   Genes: HACD3

4494. MAR02350_EXP_1, EC 1.3.1.93
   H+ + NADPH + trans,cis-2,9-eicosadienoyl-CoA -> 9-eicosenoyl-CoA + NADP+  (cytosol)
   Genes: TECR

4495. (reversible), EC 6.2.1.3
   9-eicosenoyl-CoA + AMP + PPi -> 9-eicosenoic acid + ATP + CoA  (cytosol)
   Genes: ACSL4

4496. MAR00297_EXP_1, EC 6.2.1.3
   9-eicosenoic acid + ATP + CoA -> 9-eicosenoyl-CoA + AMP + PPi  (cytosol)
   Genes: ACSL4

4497. (reversible), EC 6.2.1.3
   9-eicosenoyl-CoA + AMP + PPi -> 9-eicosenoic acid + ATP + CoA  (cytosol)
   Genes: ACSBG1

4498. MAR00297_EXP_2, EC 6.2.1.3
   9-eicosenoic acid + ATP + CoA -> 9-eicosenoyl-CoA + AMP + PPi  (cytosol)
   Genes: ACSBG1

4499. (reversible), EC 6.2.1.3
   9-eicosenoyl-CoA + AMP + PPi -> 9-eicosenoic acid + ATP + CoA  (cytosol)
   Genes: ACSL3

4500. MAR00297_EXP_3, EC 6.2.1.3
   9-eicosenoic acid + ATP + CoA -> 9-eicosenoyl-CoA + AMP + PPi  (cytosol)
   Genes: ACSL3

4501. (reversible), EC 6.2.1.3
   9-eicosenoyl-CoA + AMP + PPi -> 9-eicosenoic acid + ATP + CoA  (cytosol)
   Genes: ACSBG2

4502. MAR00297_EXP_4, EC 6.2.1.3
   9-eicosenoic acid + ATP + CoA -> 9-eicosenoyl-CoA + AMP + PPi  (cytosol)
   Genes: ACSBG2

4503. (reversible), EC 6.2.1.3
   9-eicosenoyl-CoA + AMP + PPi -> 9-eicosenoic acid + ATP + CoA  (cytosol)
   Genes: SLC27A2

4504. MAR00297_EXP_5, EC 6.2.1.3
   9-eicosenoic acid + ATP + CoA -> 9-eicosenoyl-CoA + AMP + PPi  (cytosol)
   Genes: SLC27A2

4505. (reversible), EC 6.2.1.3
   9-eicosenoyl-CoA + AMP + PPi -> 9-eicosenoic acid + ATP + CoA  (cytosol)
   Genes: ACSL1

4506. MAR00297_EXP_6, EC 6.2.1.3
   9-eicosenoic acid + ATP + CoA -> 9-eicosenoyl-CoA + AMP + PPi  (cytosol)
   Genes: ACSL1

4507. (reversible), EC 6.2.1.3
   9-eicosenoyl-CoA + AMP + PPi -> 9-eicosenoic acid + ATP + CoA  (cytosol)
   Genes: ACSL6

4508. MAR00297_EXP_7, EC 6.2.1.3
   9-eicosenoic acid + ATP + CoA -> 9-eicosenoyl-CoA + AMP + PPi  (cytosol)
   Genes: ACSL6

4509. (reversible), EC 6.2.1.3
   9-eicosenoyl-CoA + AMP + PPi -> 9-eicosenoic acid + ATP + CoA  (cytosol)
   Genes: ACSL5

4510. MAR00297_EXP_8, EC 6.2.1.3
   9-eicosenoic acid + ATP + CoA -> 9-eicosenoyl-CoA + AMP + PPi  (cytosol)
   Genes: ACSL5

4511. MAR00298_EXP_1, EC 3.1.2.2
   9-eicosenoyl-CoA + H2O -> 9-eicosenoic acid + CoA + H+  (cytosol)
   Genes: ACOT7

4512. MAR00298_EXP_2, EC 3.1.2.2
   9-eicosenoyl-CoA + H2O -> 9-eicosenoic acid + CoA + H+  (cytosol)
   Genes: ACOT2

4513. MAR00298_EXP_3, EC 3.1.2.2
   9-eicosenoyl-CoA + H2O -> 9-eicosenoic acid + CoA + H+  (cytosol)
   Genes: BAAT

4514. MAR00298_EXP_4, EC 3.1.2.2
   9-eicosenoyl-CoA + H2O -> 9-eicosenoic acid + CoA + H+  (cytosol)
   Genes: ACOT4

4515. MAR00298_EXP_5, EC 3.1.2.2
   9-eicosenoyl-CoA + H2O -> 9-eicosenoic acid + CoA + H+  (cytosol)
   Genes: ACOT1

4516. MAR00298_EXP_6, EC 3.1.2.2
   9-eicosenoyl-CoA + H2O -> 9-eicosenoic acid + CoA + H+  (cytosol)
   Genes: ACOT6

4517. MAR02353_EXP_1, EC 2.3.1.199
   9-eicosenoyl-CoA + H+ + malonyl-CoA -> 3-oxo-11cis-docosenoyl-CoA + CO2 + CoA  (cytosol)
   Genes: ELOVL5

4518. MAR02354, EC 1.1.1.330
   3-oxo-11cis-docosenoyl-CoA + H+ + NADPH -> 3(S)-hydroxy-11-cis-docosenoyl-CoA + NADP+  (cytosol)
   Genes: HSD17B12

4519. MAR02355_EXP_1, EC 4.2.1.134
   3(S)-hydroxy-11-cis-docosenoyl-CoA -> H2O + trans,cis-2,11-docosadienoyl-CoA  (cytosol)
   Genes: HACD3

4520. MAR02356_EXP_1, EC 1.3.1.93
   H+ + NADPH + trans,cis-2,11-docosadienoyl-CoA -> (11Z)-docosenoyl-CoA + NADP+  (cytosol)
   Genes: TECR

4521. MAR00323_EXP_1, EC 6.2.1.3
   (11Z)-docosenoyl-CoA + AMP + PPi -> ATP + cis-cetoleic acid + CoA  (cytosol)
   Genes: ACSL4

4522. (reversible), EC 6.2.1.3
   ATP + cis-cetoleic acid + CoA -> (11Z)-docosenoyl-CoA + AMP + PPi  (cytosol)
   Genes: ACSL4

4523. MAR00323_EXP_2, EC 6.2.1.3
   (11Z)-docosenoyl-CoA + AMP + PPi -> ATP + cis-cetoleic acid + CoA  (cytosol)
   Genes: ACSBG1

4524. (reversible), EC 6.2.1.3
   ATP + cis-cetoleic acid + CoA -> (11Z)-docosenoyl-CoA + AMP + PPi  (cytosol)
   Genes: ACSBG1

4525. MAR00323_EXP_3, EC 6.2.1.3
   (11Z)-docosenoyl-CoA + AMP + PPi -> ATP + cis-cetoleic acid + CoA  (cytosol)
   Genes: ACSL3

4526. (reversible), EC 6.2.1.3
   ATP + cis-cetoleic acid + CoA -> (11Z)-docosenoyl-CoA + AMP + PPi  (cytosol)
   Genes: ACSL3

4527. MAR00323_EXP_4, EC 6.2.1.3
   (11Z)-docosenoyl-CoA + AMP + PPi -> ATP + cis-cetoleic acid + CoA  (cytosol)
   Genes: ACSBG2

4528. (reversible), EC 6.2.1.3
   ATP + cis-cetoleic acid + CoA -> (11Z)-docosenoyl-CoA + AMP + PPi  (cytosol)
   Genes: ACSBG2

4529. MAR00323_EXP_5, EC 6.2.1.3
   (11Z)-docosenoyl-CoA + AMP + PPi -> ATP + cis-cetoleic acid + CoA  (cytosol)
   Genes: SLC27A2

4530. (reversible), EC 6.2.1.3
   ATP + cis-cetoleic acid + CoA -> (11Z)-docosenoyl-CoA + AMP + PPi  (cytosol)
   Genes: SLC27A2

4531. MAR00323_EXP_6, EC 6.2.1.3
   (11Z)-docosenoyl-CoA + AMP + PPi -> ATP + cis-cetoleic acid + CoA  (cytosol)
   Genes: ACSL1

4532. (reversible), EC 6.2.1.3
   ATP + cis-cetoleic acid + CoA -> (11Z)-docosenoyl-CoA + AMP + PPi  (cytosol)
   Genes: ACSL1

4533. MAR00323_EXP_7, EC 6.2.1.3
   (11Z)-docosenoyl-CoA + AMP + PPi -> ATP + cis-cetoleic acid + CoA  (cytosol)
   Genes: ACSL6

4534. (reversible), EC 6.2.1.3
   ATP + cis-cetoleic acid + CoA -> (11Z)-docosenoyl-CoA + AMP + PPi  (cytosol)
   Genes: ACSL6

4535. MAR00323_EXP_8, EC 6.2.1.3
   (11Z)-docosenoyl-CoA + AMP + PPi -> ATP + cis-cetoleic acid + CoA  (cytosol)
   Genes: ACSL5

4536. (reversible), EC 6.2.1.3
   ATP + cis-cetoleic acid + CoA -> (11Z)-docosenoyl-CoA + AMP + PPi  (cytosol)
   Genes: ACSL5

4537. MAR00324_EXP_1, EC 3.1.2.2
   (11Z)-docosenoyl-CoA + H2O -> cis-cetoleic acid + CoA + H+  (cytosol)
   Genes: ACOT7

4538. MAR00324_EXP_2, EC 3.1.2.2
   (11Z)-docosenoyl-CoA + H2O -> cis-cetoleic acid + CoA + H+  (cytosol)
   Genes: ACOT2

4539. MAR00324_EXP_3, EC 3.1.2.2
   (11Z)-docosenoyl-CoA + H2O -> cis-cetoleic acid + CoA + H+  (cytosol)
   Genes: BAAT

4540. MAR00324_EXP_4, EC 3.1.2.2
   (11Z)-docosenoyl-CoA + H2O -> cis-cetoleic acid + CoA + H+  (cytosol)
   Genes: ACOT4

4541. MAR00324_EXP_5, EC 3.1.2.2
   (11Z)-docosenoyl-CoA + H2O -> cis-cetoleic acid + CoA + H+  (cytosol)
   Genes: ACOT1

4542. MAR00324_EXP_6, EC 3.1.2.2
   (11Z)-docosenoyl-CoA + H2O -> cis-cetoleic acid + CoA + H+  (cytosol)
   Genes: ACOT6

4543. MAR02708_EXP_1, EC 2.3.1.21
   (11Z)-docosenoyl-CoA + L-carnitine -> CoA + docosenoylcarnitine(11)  (cytosol)
   Genes: CPT1A

4544. (reversible), EC 2.3.1.21
   CoA + docosenoylcarnitine(11) -> (11Z)-docosenoyl-CoA + L-carnitine  (cytosol)
   Genes: CPT1A

4545. MAR02708_EXP_2, EC 2.3.1.21
   (11Z)-docosenoyl-CoA + L-carnitine -> CoA + docosenoylcarnitine(11)  (cytosol)
   Genes: CPT1C

4546. (reversible), EC 2.3.1.21
   CoA + docosenoylcarnitine(11) -> (11Z)-docosenoyl-CoA + L-carnitine  (cytosol)
   Genes: CPT1C

4547. MAR02708_EXP_3, EC 2.3.1.21
   (11Z)-docosenoyl-CoA + L-carnitine -> CoA + docosenoylcarnitine(11)  (cytosol)
   Genes: CPT1B

4548. (reversible), EC 2.3.1.21
   CoA + docosenoylcarnitine(11) -> (11Z)-docosenoyl-CoA + L-carnitine  (cytosol)
   Genes: CPT1B

4549. MAR02669_EXP_2, EC 2.3.1.21
   (7Z)-octadecenoyl-CoA + L-carnitine -> CoA + octadecenoylcarnitine(11)  (cytosol)
   Genes: CPT1C

4550. (reversible), EC 2.3.1.21
   CoA + octadecenoylcarnitine(11) -> (7Z)-octadecenoyl-CoA + L-carnitine  (cytosol)
   Genes: CPT1C

4551. MAR02347_EXP_2, EC 2.3.1.199
   (7Z)-octadecenoyl-CoA + H+ + malonyl-CoA -> 3-oxo-9-cis-eicosenoyl-CoA + CO2 + CoA  (cytosol)
   Genes: ELOVL1

4552. MAR02347_EXP_3, EC 2.3.1.199
   (7Z)-octadecenoyl-CoA + H+ + malonyl-CoA -> 3-oxo-9-cis-eicosenoyl-CoA + CO2 + CoA  (cytosol)
   Genes: ELOVL4

4553. MAR02347_EXP_4, EC 2.3.1.199
   (7Z)-octadecenoyl-CoA + H+ + malonyl-CoA -> 3-oxo-9-cis-eicosenoyl-CoA + CO2 + CoA  (cytosol)
   Genes: ELOVL3

4554. MAR02347_EXP_5, EC 2.3.1.199
   (7Z)-octadecenoyl-CoA + H+ + malonyl-CoA -> 3-oxo-9-cis-eicosenoyl-CoA + CO2 + CoA  (cytosol)
   Genes: ELOVL7

4555. MAR02347_EXP_6, EC 2.3.1.199
   (7Z)-octadecenoyl-CoA + H+ + malonyl-CoA -> 3-oxo-9-cis-eicosenoyl-CoA + CO2 + CoA  (cytosol)
   Genes: ELOVL6

4556. MAR02347_EXP_7, EC 2.3.1.199
   (7Z)-octadecenoyl-CoA + H+ + malonyl-CoA -> 3-oxo-9-cis-eicosenoyl-CoA + CO2 + CoA  (cytosol)
   Genes: ELOVL2

4557. MAR02669_EXP_3, EC 2.3.1.21
   (7Z)-octadecenoyl-CoA + L-carnitine -> CoA + octadecenoylcarnitine(11)  (cytosol)
   Genes: CPT1B

4558. (reversible), EC 2.3.1.21
   CoA + octadecenoylcarnitine(11) -> (7Z)-octadecenoyl-CoA + L-carnitine  (cytosol)
   Genes: CPT1B

4559. (reversible), EC 2.3.1.21
   L-carnitine + nonadecanoyl-CoA -> CoA + nonadecanoylcarnitine  (cytosol)
   Genes: CPT1A

4560. MAR02675_EXP_1, EC 2.3.1.21
   CoA + nonadecanoylcarnitine -> L-carnitine + nonadecanoyl-CoA  (cytosol)
   Genes: CPT1A

4561. (reversible), EC 2.3.1.21
   L-carnitine + nonadecanoyl-CoA -> CoA + nonadecanoylcarnitine  (cytosol)
   Genes: CPT1C

4562. MAR02675_EXP_2, EC 2.3.1.21
   CoA + nonadecanoylcarnitine -> L-carnitine + nonadecanoyl-CoA  (cytosol)
   Genes: CPT1C

4563. (reversible), EC 2.3.1.21
   L-carnitine + nonadecanoyl-CoA -> CoA + nonadecanoylcarnitine  (cytosol)
   Genes: CPT1B

4564. MAR02675_EXP_3, EC 2.3.1.21
   CoA + nonadecanoylcarnitine -> L-carnitine + nonadecanoyl-CoA  (cytosol)
   Genes: CPT1B

4565. (reversible), EC 2.3.1.21
   eicosanoyl-CoA + L-carnitine -> CoA + eicosanoylcarnitine  (cytosol)
   Genes: CPT1A

4566. MAR02678_EXP_1, EC 2.3.1.21
   CoA + eicosanoylcarnitine -> eicosanoyl-CoA + L-carnitine  (cytosol)
   Genes: CPT1A

4567. MAR00283_EXP_1, EC 6.2.1.3
   AMP + eicosanoyl-CoA + PPi -> ATP + CoA + eicosanoate  (cytosol)
   Genes: ACSL4

4568. (reversible), EC 6.2.1.3
   ATP + CoA + eicosanoate -> AMP + eicosanoyl-CoA + PPi  (cytosol)
   Genes: ACSL4

4569. MAR00283_EXP_2, EC 6.2.1.3
   AMP + eicosanoyl-CoA + PPi -> ATP + CoA + eicosanoate  (cytosol)
   Genes: ACSBG1

4570. (reversible), EC 6.2.1.3
   ATP + CoA + eicosanoate -> AMP + eicosanoyl-CoA + PPi  (cytosol)
   Genes: ACSBG1

4571. MAR00283_EXP_3, EC 6.2.1.3
   AMP + eicosanoyl-CoA + PPi -> ATP + CoA + eicosanoate  (cytosol)
   Genes: ACSL3

4572. (reversible), EC 6.2.1.3
   ATP + CoA + eicosanoate -> AMP + eicosanoyl-CoA + PPi  (cytosol)
   Genes: ACSL3

4573. MAR00283_EXP_4, EC 6.2.1.3
   AMP + eicosanoyl-CoA + PPi -> ATP + CoA + eicosanoate  (cytosol)
   Genes: ACSBG2

4574. (reversible), EC 6.2.1.3
   ATP + CoA + eicosanoate -> AMP + eicosanoyl-CoA + PPi  (cytosol)
   Genes: ACSBG2

4575. MAR00283_EXP_5, EC 6.2.1.3
   AMP + eicosanoyl-CoA + PPi -> ATP + CoA + eicosanoate  (cytosol)
   Genes: SLC27A2

4576. (reversible), EC 6.2.1.3
   ATP + CoA + eicosanoate -> AMP + eicosanoyl-CoA + PPi  (cytosol)
   Genes: SLC27A2

4577. MAR00283_EXP_6, EC 6.2.1.3
   AMP + eicosanoyl-CoA + PPi -> ATP + CoA + eicosanoate  (cytosol)
   Genes: ACSL1

4578. (reversible), EC 6.2.1.3
   ATP + CoA + eicosanoate -> AMP + eicosanoyl-CoA + PPi  (cytosol)
   Genes: ACSL1

4579. MAR00283_EXP_7, EC 6.2.1.3
   AMP + eicosanoyl-CoA + PPi -> ATP + CoA + eicosanoate  (cytosol)
   Genes: ACSL6

4580. (reversible), EC 6.2.1.3
   ATP + CoA + eicosanoate -> AMP + eicosanoyl-CoA + PPi  (cytosol)
   Genes: ACSL6

4581. MAR00283_EXP_8, EC 6.2.1.3
   AMP + eicosanoyl-CoA + PPi -> ATP + CoA + eicosanoate  (cytosol)
   Genes: ACSL5

4582. (reversible), EC 6.2.1.3
   ATP + CoA + eicosanoate -> AMP + eicosanoyl-CoA + PPi  (cytosol)
   Genes: ACSL5

4583. Icosanoyl-CoA hydrolase, EC 3.1.2.2
   eicosanoyl-CoA + H2O -> CoA + eicosanoate + H+  (cytosol)
   Genes: ACOT7

4584. Icosanoyl-CoA hydrolase, EC 3.1.2.2
   eicosanoyl-CoA + H2O -> CoA + eicosanoate + H+  (cytosol)
   Genes: ACOT2

4585. Icosanoyl-CoA hydrolase, EC 3.1.2.2
   eicosanoyl-CoA + H2O -> CoA + eicosanoate + H+  (cytosol)
   Genes: BAAT

4586. Icosanoyl-CoA hydrolase, EC 3.1.2.2
   eicosanoyl-CoA + H2O -> CoA + eicosanoate + H+  (cytosol)
   Genes: ACOT4

4587. Icosanoyl-CoA hydrolase, EC 3.1.2.2
   eicosanoyl-CoA + H2O -> CoA + eicosanoate + H+  (cytosol)
   Genes: ACOT1

4588. Icosanoyl-CoA hydrolase, EC 3.1.2.2
   eicosanoyl-CoA + H2O -> CoA + eicosanoate + H+  (cytosol)
   Genes: ACOT6

4589. MAR02205_EXP_1, EC 2.3.1.199
   eicosanoyl-CoA + H+ + malonyl-CoA -> 3-oxodocosanoyl-CoA + CO2 + CoA  (cytosol)
   Genes: ELOVL5

4590. MAR02208, EC 1.1.1.330
   3-oxodocosanoyl-CoA + H+ + NADPH -> 3-hydroxydocosanoyl-CoA + NADP+  (cytosol)
   Genes: HSD17B12

4591. MAR02209_EXP_1, EC 4.2.1.134
   3-hydroxydocosanoyl-CoA -> (2E)-docosenoyl-CoA + H2O  (cytosol)
   Genes: HACD3

4592. MAR02210_EXP_1, EC 1.3.1.93
   (2E)-docosenoyl-CoA + H+ + NADPH -> docosanoyl-CoA + NADP+  (cytosol)
   Genes: TECR

4593. MAR00313_EXP_1, EC 6.2.1.3
   AMP + docosanoyl-CoA + PPi -> ATP + behenic acid + CoA  (cytosol)
   Genes: ACSL4

4594. (reversible), EC 6.2.1.3
   ATP + behenic acid + CoA -> AMP + docosanoyl-CoA + PPi  (cytosol)
   Genes: ACSL4

4595. MAR00313_EXP_2, EC 6.2.1.3
   AMP + docosanoyl-CoA + PPi -> ATP + behenic acid + CoA  (cytosol)
   Genes: ACSBG1

4596. (reversible), EC 6.2.1.3
   ATP + behenic acid + CoA -> AMP + docosanoyl-CoA + PPi  (cytosol)
   Genes: ACSBG1

4597. MAR00313_EXP_3, EC 6.2.1.3
   AMP + docosanoyl-CoA + PPi -> ATP + behenic acid + CoA  (cytosol)
   Genes: ACSL3

4598. (reversible), EC 6.2.1.3
   ATP + behenic acid + CoA -> AMP + docosanoyl-CoA + PPi  (cytosol)
   Genes: ACSL3

4599. MAR00313_EXP_4, EC 6.2.1.3
   AMP + docosanoyl-CoA + PPi -> ATP + behenic acid + CoA  (cytosol)
   Genes: ACSBG2

4600. (reversible), EC 6.2.1.3
   ATP + behenic acid + CoA -> AMP + docosanoyl-CoA + PPi  (cytosol)
   Genes: ACSBG2

4601. MAR00313_EXP_5, EC 6.2.1.3
   AMP + docosanoyl-CoA + PPi -> ATP + behenic acid + CoA  (cytosol)
   Genes: SLC27A2

4602. (reversible), EC 6.2.1.3
   ATP + behenic acid + CoA -> AMP + docosanoyl-CoA + PPi  (cytosol)
   Genes: SLC27A2

4603. MAR00313_EXP_6, EC 6.2.1.3
   AMP + docosanoyl-CoA + PPi -> ATP + behenic acid + CoA  (cytosol)
   Genes: ACSL1

4604. (reversible), EC 6.2.1.3
   ATP + behenic acid + CoA -> AMP + docosanoyl-CoA + PPi  (cytosol)
   Genes: ACSL1

4605. MAR00313_EXP_7, EC 6.2.1.3
   AMP + docosanoyl-CoA + PPi -> ATP + behenic acid + CoA  (cytosol)
   Genes: ACSL6

4606. (reversible), EC 6.2.1.3
   ATP + behenic acid + CoA -> AMP + docosanoyl-CoA + PPi  (cytosol)
   Genes: ACSL6

4607. MAR00313_EXP_8, EC 6.2.1.3
   AMP + docosanoyl-CoA + PPi -> ATP + behenic acid + CoA  (cytosol)
   Genes: ACSL5

4608. (reversible), EC 6.2.1.3
   ATP + behenic acid + CoA -> AMP + docosanoyl-CoA + PPi  (cytosol)
   Genes: ACSL5

4609. MAR00314_EXP_1, EC 3.1.2.2
   docosanoyl-CoA + H2O -> behenic acid + CoA + H+  (cytosol)
   Genes: ACOT7

4610. MAR00314_EXP_2, EC 3.1.2.2
   docosanoyl-CoA + H2O -> behenic acid + CoA + H+  (cytosol)
   Genes: ACOT2

4611. MAR00314_EXP_3, EC 3.1.2.2
   docosanoyl-CoA + H2O -> behenic acid + CoA + H+  (cytosol)
   Genes: BAAT

4612. MAR00314_EXP_4, EC 3.1.2.2
   docosanoyl-CoA + H2O -> behenic acid + CoA + H+  (cytosol)
   Genes: ACOT4

4613. MAR00314_EXP_5, EC 3.1.2.2
   docosanoyl-CoA + H2O -> behenic acid + CoA + H+  (cytosol)
   Genes: ACOT1

4614. MAR00314_EXP_6, EC 3.1.2.2
   docosanoyl-CoA + H2O -> behenic acid + CoA + H+  (cytosol)
   Genes: ACOT6

4615. MAR02211_EXP_1, EC 2.3.1.199
   docosanoyl-CoA + H+ + malonyl-CoA -> 3-oxotetracosanoyl-CoA + CO2 + CoA  (cytosol)
   Genes: ELOVL5

4616. MAR02212, EC 1.1.1.330
   3-oxotetracosanoyl-CoA + H+ + NADPH -> 3-hydroxytetracosanoyl-CoA + NADP+  (cytosol)
   Genes: HSD17B12

4617. MAR02213_EXP_1, EC 4.2.1.134
   3-hydroxytetracosanoyl-CoA -> (2E)-tetracosenoyl-CoA + H2O  (cytosol)
   Genes: HACD3

4618. MAR02214_EXP_1, EC 1.3.1.93
   (2E)-tetracosenoyl-CoA + H+ + NADPH -> NADP+ + tetracosanoyl-CoA  (cytosol)
   Genes: TECR

4619. MAR00331_EXP_1, EC 6.2.1.3
   AMP + PPi + tetracosanoyl-CoA -> ATP + CoA + lignocerate  (cytosol)
   Genes: ACSL4

4620. (reversible), EC 6.2.1.3
   ATP + CoA + lignocerate -> AMP + PPi + tetracosanoyl-CoA  (cytosol)
   Genes: ACSL4

4621. MAR00331_EXP_2, EC 6.2.1.3
   AMP + PPi + tetracosanoyl-CoA -> ATP + CoA + lignocerate  (cytosol)
   Genes: ACSBG1

4622. (reversible), EC 6.2.1.3
   ATP + CoA + lignocerate -> AMP + PPi + tetracosanoyl-CoA  (cytosol)
   Genes: ACSBG1

4623. MAR00331_EXP_3, EC 6.2.1.3
   AMP + PPi + tetracosanoyl-CoA -> ATP + CoA + lignocerate  (cytosol)
   Genes: ACSL3

4624. (reversible), EC 6.2.1.3
   ATP + CoA + lignocerate -> AMP + PPi + tetracosanoyl-CoA  (cytosol)
   Genes: ACSL3

4625. MAR00331_EXP_4, EC 6.2.1.3
   AMP + PPi + tetracosanoyl-CoA -> ATP + CoA + lignocerate  (cytosol)
   Genes: ACSBG2

4626. (reversible), EC 6.2.1.3
   ATP + CoA + lignocerate -> AMP + PPi + tetracosanoyl-CoA  (cytosol)
   Genes: ACSBG2

4627. MAR00331_EXP_5, EC 6.2.1.3
   AMP + PPi + tetracosanoyl-CoA -> ATP + CoA + lignocerate  (cytosol)
   Genes: SLC27A2

4628. (reversible), EC 6.2.1.3
   ATP + CoA + lignocerate -> AMP + PPi + tetracosanoyl-CoA  (cytosol)
   Genes: SLC27A2

4629. MAR00331_EXP_6, EC 6.2.1.3
   AMP + PPi + tetracosanoyl-CoA -> ATP + CoA + lignocerate  (cytosol)
   Genes: ACSL1

4630. (reversible), EC 6.2.1.3
   ATP + CoA + lignocerate -> AMP + PPi + tetracosanoyl-CoA  (cytosol)
   Genes: ACSL1

4631. MAR00331_EXP_7, EC 6.2.1.3
   AMP + PPi + tetracosanoyl-CoA -> ATP + CoA + lignocerate  (cytosol)
   Genes: ACSL6

4632. (reversible), EC 6.2.1.3
   ATP + CoA + lignocerate -> AMP + PPi + tetracosanoyl-CoA  (cytosol)
   Genes: ACSL6

4633. MAR00331_EXP_8, EC 6.2.1.3
   AMP + PPi + tetracosanoyl-CoA -> ATP + CoA + lignocerate  (cytosol)
   Genes: ACSL5

4634. (reversible), EC 6.2.1.3
   ATP + CoA + lignocerate -> AMP + PPi + tetracosanoyl-CoA  (cytosol)
   Genes: ACSL5

4635. MAR00332_EXP_1, EC 3.1.2.2
   H2O + tetracosanoyl-CoA -> CoA + H+ + lignocerate  (cytosol)
   Genes: ACOT7

4636. MAR00332_EXP_2, EC 3.1.2.2
   H2O + tetracosanoyl-CoA -> CoA + H+ + lignocerate  (cytosol)
   Genes: ACOT2

4637. MAR00332_EXP_3, EC 3.1.2.2
   H2O + tetracosanoyl-CoA -> CoA + H+ + lignocerate  (cytosol)
   Genes: BAAT

4638. MAR00332_EXP_4, EC 3.1.2.2
   H2O + tetracosanoyl-CoA -> CoA + H+ + lignocerate  (cytosol)
   Genes: ACOT4

4639. MAR00332_EXP_5, EC 3.1.2.2
   H2O + tetracosanoyl-CoA -> CoA + H+ + lignocerate  (cytosol)
   Genes: ACOT1

4640. MAR00332_EXP_6, EC 3.1.2.2
   H2O + tetracosanoyl-CoA -> CoA + H+ + lignocerate  (cytosol)
   Genes: ACOT6

4641. MAR02215_EXP_1, EC 2.3.1.199
   H+ + malonyl-CoA + tetracosanoyl-CoA -> 3-oxohexacosanoyl-CoA + CO2 + CoA  (cytosol)
   Genes: ELOVL5

4642. MAR02217, EC 1.1.1.330
   3-oxohexacosanoyl-CoA + H+ + NADPH -> 3-hydroxyhexacosanoyl-CoA + NADP+  (cytosol)
   Genes: HSD17B12

4643. MAR02218_EXP_1, EC 4.2.1.134
   3-hydroxyhexacosanoyl-CoA -> (2E)-hexacosenoyl-CoA + H2O  (cytosol)
   Genes: HACD3

4644. MAR02219_EXP_1, EC 1.3.1.93
   (2E)-hexacosenoyl-CoA + H+ + NADPH -> hexacosanoyl-CoA + NADP+  (cytosol)
   Genes: TECR

4645. MAR00341_EXP_1, EC 6.2.1.3
   AMP + hexacosanoyl-CoA + PPi -> ATP + cerotic acid + CoA  (cytosol)
   Genes: ACSL4

4646. (reversible), EC 6.2.1.3
   ATP + cerotic acid + CoA -> AMP + hexacosanoyl-CoA + PPi  (cytosol)
   Genes: ACSL4

4647. MAR00341_EXP_2, EC 6.2.1.3
   AMP + hexacosanoyl-CoA + PPi -> ATP + cerotic acid + CoA  (cytosol)
   Genes: ACSBG1

4648. (reversible), EC 6.2.1.3
   ATP + cerotic acid + CoA -> AMP + hexacosanoyl-CoA + PPi  (cytosol)
   Genes: ACSBG1

4649. MAR00341_EXP_3, EC 6.2.1.3
   AMP + hexacosanoyl-CoA + PPi -> ATP + cerotic acid + CoA  (cytosol)
   Genes: ACSL3

4650. (reversible), EC 6.2.1.3
   ATP + cerotic acid + CoA -> AMP + hexacosanoyl-CoA + PPi  (cytosol)
   Genes: ACSL3

4651. MAR00341_EXP_4, EC 6.2.1.3
   AMP + hexacosanoyl-CoA + PPi -> ATP + cerotic acid + CoA  (cytosol)
   Genes: ACSBG2

4652. (reversible), EC 6.2.1.3
   ATP + cerotic acid + CoA -> AMP + hexacosanoyl-CoA + PPi  (cytosol)
   Genes: ACSBG2

4653. MAR00341_EXP_5, EC 6.2.1.3
   AMP + hexacosanoyl-CoA + PPi -> ATP + cerotic acid + CoA  (cytosol)
   Genes: SLC27A2

4654. (reversible), EC 6.2.1.3
   ATP + cerotic acid + CoA -> AMP + hexacosanoyl-CoA + PPi  (cytosol)
   Genes: SLC27A2

4655. MAR00341_EXP_6, EC 6.2.1.3
   AMP + hexacosanoyl-CoA + PPi -> ATP + cerotic acid + CoA  (cytosol)
   Genes: ACSL1

4656. (reversible), EC 6.2.1.3
   ATP + cerotic acid + CoA -> AMP + hexacosanoyl-CoA + PPi  (cytosol)
   Genes: ACSL1

4657. MAR00341_EXP_7, EC 6.2.1.3
   AMP + hexacosanoyl-CoA + PPi -> ATP + cerotic acid + CoA  (cytosol)
   Genes: ACSL6

4658. (reversible), EC 6.2.1.3
   ATP + cerotic acid + CoA -> AMP + hexacosanoyl-CoA + PPi  (cytosol)
   Genes: ACSL6

4659. MAR00341_EXP_8, EC 6.2.1.3
   AMP + hexacosanoyl-CoA + PPi -> ATP + cerotic acid + CoA  (cytosol)
   Genes: ACSL5

4660. (reversible), EC 6.2.1.3
   ATP + cerotic acid + CoA -> AMP + hexacosanoyl-CoA + PPi  (cytosol)
   Genes: ACSL5

4661. MAR00342_EXP_1, EC 3.1.2.2
   H2O + hexacosanoyl-CoA -> cerotic acid + CoA + H+  (cytosol)
   Genes: ACOT7

4662. MAR00342_EXP_2, EC 3.1.2.2
   H2O + hexacosanoyl-CoA -> cerotic acid + CoA + H+  (cytosol)
   Genes: ACOT2

4663. MAR00342_EXP_3, EC 3.1.2.2
   H2O + hexacosanoyl-CoA -> cerotic acid + CoA + H+  (cytosol)
   Genes: BAAT

4664. MAR00342_EXP_4, EC 3.1.2.2
   H2O + hexacosanoyl-CoA -> cerotic acid + CoA + H+  (cytosol)
   Genes: ACOT4

4665. MAR00342_EXP_5, EC 3.1.2.2
   H2O + hexacosanoyl-CoA -> cerotic acid + CoA + H+  (cytosol)
   Genes: ACOT1

4666. MAR00342_EXP_6, EC 3.1.2.2
   H2O + hexacosanoyl-CoA -> cerotic acid + CoA + H+  (cytosol)
   Genes: ACOT6

4667. (reversible), EC 2.3.1.21
   hexacosanoyl-CoA + L-carnitine -> CoA + hexacosanoylcarnitine  (cytosol)
   Genes: CPT1A

4668. MAR02915_EXP_1, EC 2.3.1.21
   CoA + hexacosanoylcarnitine -> hexacosanoyl-CoA + L-carnitine  (cytosol)
   Genes: CPT1A

4669. (reversible), EC 2.3.1.21
   hexacosanoyl-CoA + L-carnitine -> CoA + hexacosanoylcarnitine  (cytosol)
   Genes: CPT1C

4670. MAR02915_EXP_2, EC 2.3.1.21
   CoA + hexacosanoylcarnitine -> hexacosanoyl-CoA + L-carnitine  (cytosol)
   Genes: CPT1C

4671. (reversible), EC 2.3.1.21
   hexacosanoyl-CoA + L-carnitine -> CoA + hexacosanoylcarnitine  (cytosol)
   Genes: CPT1B

4672. MAR02915_EXP_3, EC 2.3.1.21
   CoA + hexacosanoylcarnitine -> hexacosanoyl-CoA + L-carnitine  (cytosol)
   Genes: CPT1B

4673. (reversible), EC 2.3.1.21
   eicosanoyl-CoA + L-carnitine -> CoA + eicosanoylcarnitine  (cytosol)
   Genes: CPT1C

4674. MAR02678_EXP_2, EC 2.3.1.21
   CoA + eicosanoylcarnitine -> eicosanoyl-CoA + L-carnitine  (cytosol)
   Genes: CPT1C

4675. MAR02205_EXP_2, EC 2.3.1.199
   eicosanoyl-CoA + H+ + malonyl-CoA -> 3-oxodocosanoyl-CoA + CO2 + CoA  (cytosol)
   Genes: ELOVL1

4676. MAR02205_EXP_3, EC 2.3.1.199
   eicosanoyl-CoA + H+ + malonyl-CoA -> 3-oxodocosanoyl-CoA + CO2 + CoA  (cytosol)
   Genes: ELOVL4

4677. MAR02205_EXP_4, EC 2.3.1.199
   eicosanoyl-CoA + H+ + malonyl-CoA -> 3-oxodocosanoyl-CoA + CO2 + CoA  (cytosol)
   Genes: ELOVL3

4678. MAR02205_EXP_5, EC 2.3.1.199
   eicosanoyl-CoA + H+ + malonyl-CoA -> 3-oxodocosanoyl-CoA + CO2 + CoA  (cytosol)
   Genes: ELOVL7

4679. MAR02205_EXP_6, EC 2.3.1.199
   eicosanoyl-CoA + H+ + malonyl-CoA -> 3-oxodocosanoyl-CoA + CO2 + CoA  (cytosol)
   Genes: ELOVL6

4680. MAR02205_EXP_7, EC 2.3.1.199
   eicosanoyl-CoA + H+ + malonyl-CoA -> 3-oxodocosanoyl-CoA + CO2 + CoA  (cytosol)
   Genes: ELOVL2

4681. (reversible), EC 2.3.1.21
   eicosanoyl-CoA + L-carnitine -> CoA + eicosanoylcarnitine  (cytosol)
   Genes: CPT1B

4682. MAR02678_EXP_3, EC 2.3.1.21
   CoA + eicosanoylcarnitine -> eicosanoyl-CoA + L-carnitine  (cytosol)
   Genes: CPT1B

4683. MAR02684_EXP_1, EC 2.3.1.21
   (11Z)-eicosenoyl-CoA + L-carnitine -> CoA + eicosenoylcarnitine(9)  (cytosol)
   Genes: CPT1A

4684. (reversible), EC 2.3.1.21
   CoA + eicosenoylcarnitine(9) -> (11Z)-eicosenoyl-CoA + L-carnitine  (cytosol)
   Genes: CPT1A

4685. MAR00293_EXP_1, EC 6.2.1.3
   (11Z)-eicosenoyl-CoA + AMP + PPi -> ATP + cis-gondoic acid + CoA  (cytosol)
   Genes: ACSL4

4686. (reversible), EC 6.2.1.3
   ATP + cis-gondoic acid + CoA -> (11Z)-eicosenoyl-CoA + AMP + PPi  (cytosol)
   Genes: ACSL4

4687. MAR00293_EXP_2, EC 6.2.1.3
   (11Z)-eicosenoyl-CoA + AMP + PPi -> ATP + cis-gondoic acid + CoA  (cytosol)
   Genes: ACSBG1

4688. (reversible), EC 6.2.1.3
   ATP + cis-gondoic acid + CoA -> (11Z)-eicosenoyl-CoA + AMP + PPi  (cytosol)
   Genes: ACSBG1

4689. MAR00293_EXP_3, EC 6.2.1.3
   (11Z)-eicosenoyl-CoA + AMP + PPi -> ATP + cis-gondoic acid + CoA  (cytosol)
   Genes: ACSL3

4690. (reversible), EC 6.2.1.3
   ATP + cis-gondoic acid + CoA -> (11Z)-eicosenoyl-CoA + AMP + PPi  (cytosol)
   Genes: ACSL3

4691. MAR00293_EXP_4, EC 6.2.1.3
   (11Z)-eicosenoyl-CoA + AMP + PPi -> ATP + cis-gondoic acid + CoA  (cytosol)
   Genes: ACSBG2

4692. (reversible), EC 6.2.1.3
   ATP + cis-gondoic acid + CoA -> (11Z)-eicosenoyl-CoA + AMP + PPi  (cytosol)
   Genes: ACSBG2

4693. MAR00293_EXP_5, EC 6.2.1.3
   (11Z)-eicosenoyl-CoA + AMP + PPi -> ATP + cis-gondoic acid + CoA  (cytosol)
   Genes: SLC27A2

4694. (reversible), EC 6.2.1.3
   ATP + cis-gondoic acid + CoA -> (11Z)-eicosenoyl-CoA + AMP + PPi  (cytosol)
   Genes: SLC27A2

4695. MAR00293_EXP_6, EC 6.2.1.3
   (11Z)-eicosenoyl-CoA + AMP + PPi -> ATP + cis-gondoic acid + CoA  (cytosol)
   Genes: ACSL1

4696. (reversible), EC 6.2.1.3
   ATP + cis-gondoic acid + CoA -> (11Z)-eicosenoyl-CoA + AMP + PPi  (cytosol)
   Genes: ACSL1

4697. MAR00293_EXP_7, EC 6.2.1.3
   (11Z)-eicosenoyl-CoA + AMP + PPi -> ATP + cis-gondoic acid + CoA  (cytosol)
   Genes: ACSL6

4698. (reversible), EC 6.2.1.3
   ATP + cis-gondoic acid + CoA -> (11Z)-eicosenoyl-CoA + AMP + PPi  (cytosol)
   Genes: ACSL6

4699. MAR00293_EXP_8, EC 6.2.1.3
   (11Z)-eicosenoyl-CoA + AMP + PPi -> ATP + cis-gondoic acid + CoA  (cytosol)
   Genes: ACSL5

4700. (reversible), EC 6.2.1.3
   ATP + cis-gondoic acid + CoA -> (11Z)-eicosenoyl-CoA + AMP + PPi  (cytosol)
   Genes: ACSL5

4701. MAR00294_EXP_1, EC 3.1.2.2
   (11Z)-eicosenoyl-CoA + H2O -> cis-gondoic acid + CoA + H+  (cytosol)
   Genes: ACOT7

4702. MAR00294_EXP_2, EC 3.1.2.2
   (11Z)-eicosenoyl-CoA + H2O -> cis-gondoic acid + CoA + H+  (cytosol)
   Genes: ACOT2

4703. MAR00294_EXP_3, EC 3.1.2.2
   (11Z)-eicosenoyl-CoA + H2O -> cis-gondoic acid + CoA + H+  (cytosol)
   Genes: BAAT

4704. MAR00294_EXP_4, EC 3.1.2.2
   (11Z)-eicosenoyl-CoA + H2O -> cis-gondoic acid + CoA + H+  (cytosol)
   Genes: ACOT4

4705. MAR00294_EXP_5, EC 3.1.2.2
   (11Z)-eicosenoyl-CoA + H2O -> cis-gondoic acid + CoA + H+  (cytosol)
   Genes: ACOT1

4706. MAR00294_EXP_6, EC 3.1.2.2
   (11Z)-eicosenoyl-CoA + H2O -> cis-gondoic acid + CoA + H+  (cytosol)
   Genes: ACOT6

4707. MAR02315_EXP_1, EC 2.3.1.199
   (11Z)-eicosenoyl-CoA + H+ + malonyl-CoA -> 3-oxo-13cis-docosenoyl-CoA + CO2 + CoA  (cytosol)
   Genes: ELOVL5

4708. MAR02317, EC 1.1.1.330
   3-oxo-13cis-docosenoyl-CoA + H+ + NADPH -> 3(S)-hydroxy-13-cis-docosenoyl-CoA + NADP+  (cytosol)
   Genes: HSD17B12

4709. MAR02319_EXP_1, EC 4.2.1.134
   3(S)-hydroxy-13-cis-docosenoyl-CoA -> H2O + trans,cis-2,13-docosadienoyl-CoA  (cytosol)
   Genes: HACD3

4710. MAR02321_EXP_1, EC 1.3.1.93
   H+ + NADPH + trans,cis-2,13-docosadienoyl-CoA -> (13Z)-docosenoyl-CoA + NADP+  (cytosol)
   Genes: TECR

4711. MAR00319_EXP_1, EC 6.2.1.3
   (13Z)-docosenoyl-CoA + AMP + PPi -> ATP + cis-erucic acid + CoA  (cytosol)
   Genes: ACSL4

4712. (reversible), EC 6.2.1.3
   ATP + cis-erucic acid + CoA -> (13Z)-docosenoyl-CoA + AMP + PPi  (cytosol)
   Genes: ACSL4

4713. MAR00319_EXP_2, EC 6.2.1.3
   (13Z)-docosenoyl-CoA + AMP + PPi -> ATP + cis-erucic acid + CoA  (cytosol)
   Genes: ACSBG1

4714. (reversible), EC 6.2.1.3
   ATP + cis-erucic acid + CoA -> (13Z)-docosenoyl-CoA + AMP + PPi  (cytosol)
   Genes: ACSBG1

4715. MAR00319_EXP_3, EC 6.2.1.3
   (13Z)-docosenoyl-CoA + AMP + PPi -> ATP + cis-erucic acid + CoA  (cytosol)
   Genes: ACSL3